P1_H11 (Mvgnu/glyclact): Amino acids and related molecules
Organism: an organism or community that the file does not name
6 reactions and 1 gene.
The model file names no subsystems; reactions are grouped by the subsystem or pathway that their identifiers have in BiGG, VMH, KEGG or MetaCyc, so a group may be only a fragment of its pathway.

1. Tetrahydrodipicolinate acetyltransferase, EC 2.3.1.-, 2.3.1.89
   Acetyl-CoA + H2O + 2,3,4,5-Tetrahydrodipicolinate ⇌ N Acetyl L 2 amino 6 oxopimelate + CoA  (cytosol)
   Rhea 13085, 13086; KEGG R04364; MetaNetX MNXR95864

2. Acetyl L L diaminopimelate aminotransferase
   N Acetyl L 2 amino 6 oxopimelate + L-Glutamate → N6 Acetyl LL 2 6 diaminopimelate + 2-Oxoglutarate  (cytosol)
   MetaNetX MNXR95903

3. N6 acetyl LL 2 6 diaminoheptanedioate amidohydrolase
   N6 Acetyl LL 2 6 diaminopimelate + H2O ⇌ LL-2,6-Diaminoheptanedioate + Acetate  (cytosol)
   Genes: NHGGOKFI_00045
   MetaNetX MNXR95477

4. L methionine R oxide reductase  trdrd
   L methionine R oxide + Reduced thioredoxin → H2O + L-Methionine + Oxidized thioredoxin  (cytosol)
   MetaNetX MNXR101485

5. L methionine S oxide reductase  trdrd, EC 1.8.4.13, 1.8.4.14
   L Methionine S oxide + Reduced thioredoxin → H2O + L-Methionine + Oxidized thioredoxin  (cytosol)
   KEGG R02025; MetaNetX MNXR101484

6. Sulfinoalanine decarboxylase, EC 4.1.1.15, 4.1.1.29
   L-Cysteate + H+ → CO2 + Taurine  (cytosol)
   Rhea 25221, 25222; KEGG R01682; MetaNetX MNXR101032